A KEGG organism pathway
Organism: Bordetella pertussis B1917 (Prokaryotes > Bacteria > Betaproteobacteria > Bordetella)
Derived from the reference map by orthology, which does not show that the pathway is active here.

[Reaction sequence 1 (genes listed for only part of it)]
(1) L-Glutamate => 4-Aminobutanoate. Reaction R00261. No gene is listed for this step.
(2) 4-Aminobutanoate <=> Succinate semialdehyde. 4-Aminobutanoate + 2-Oxoglutarate <=> Succinate semialdehyde + L-Glutamate (R01648, EC 2.6.1.19). Catalysed by 4-aminobutyrate aminotransferase: goaG (B1917_1750); 4-aminobutyrate aminotransferase / (S)-3-amino-2-methylpropionate transaminase / 5-aminovalerate transaminase: B1917_2206. Alternatively: 4-Aminobutanoate + Pyruvate <=> Succinate semialdehyde + L-Alanine (R10178, EC 2.6.1.96). Catalysed by 4-aminobutyrate---pyruvate transaminase: B1917_2213.
(3) Succinate semialdehyde => Succinate. Succinate semialdehyde + NAD+ + H2O <=> Succinate + NADH + H+ (R00713, EC 1.2.1.16). Catalysed by succinate-semialdehyde dehydrogenase / glutarate-semialdehyde dehydrogenase: gabD (B1917_1749), B1917_3636, gabD (B1917_3065). Alternatively: Succinate semialdehyde + NADP+ + H2O <=> Succinate + NADPH + H+ (R00714, EC 1.2.1.16, 1.2.1.79). Catalysed by succinate-semialdehyde dehydrogenase / glutarate-semialdehyde dehydrogenase: gabD, B1917_3636.

[Reaction sequence 2 (genes listed for only part of it)]
(1) Acetyl-CoA <=> Acetoacetyl-CoA. 2 Acetyl-CoA <=> CoA + Acetoacetyl-CoA (R00238, EC 2.3.1.16, 2.3.1.9). Catalysed by acetyl-CoA C-acetyltransferase: B1917_1299, B1917_0452, B1917_3580, B1917_1838, B1917_1877, B1917_3397, B1917_0334.
(2) Acetoacetyl-CoA + Acetyl-CoA => (S)-3-Hydroxy-3-methylglutaryl-CoA. Reaction R01978. No gene is listed for this step.
(3) (S)-3-Hydroxy-3-methylglutaryl-CoA => Acetoacetate + Acetyl-CoA. (S)-3-Hydroxy-3-methylglutaryl-CoA <=> Acetyl-CoA + Acetoacetate (R01360, EC 4.1.3.4). Catalysed by hydroxymethylglutaryl-CoA lyase: hmgcL (B1917_3498), B1917_3706.
(4) Acetoacetate <=> (R)-3-Hydroxybutanoate. (R)-3-Hydroxybutanoate + NAD+ <=> Acetoacetate + NADH + H+ (R01361, EC 1.1.1.30). Catalysed by 3-hydroxybutyrate dehydrogenase: B1917_1408, B1917_0233.
(5) From the product of step 3: Acetoacetate => Acetone. Reaction R01366. No gene is listed for this step.

[Further reactions]
* Acetoacetate <=> Acetoacetyl-CoA. Succinyl-CoA + Acetoacetate <=> Succinate + Acetoacetyl-CoA (R00410, EC 2.8.3.5). Catalysed by 3-oxoacid CoA-transferase subunit B: B1917_2311.
* Succinate <=> Fumarate. Quinone + Succinate <=> Hydroquinone + Fumarate (R02164, EC 1.3.5.1). Catalysed by succinate dehydrogenase flavoprotein subunit: sdhA (B1917_2273); succinate dehydrogenase iron-sulfur subunit: sdhB (B1917_2272); succinate dehydrogenase cytochrome b subunit: sdhC (B1917_2275); succinate dehydrogenase membrane anchor subunit: sdhD (B1917_2274).
* (R)-Malate <=> Pyruvate. (R)-Malate + NAD+ <=> Pyruvate + CO2 + NADH + H+ (R00215, EC 1.1.1.83). Catalysed by tartrate dehydrogenase/decarboxylase / D-malate dehydrogenase: B1917_2199.
* Pyruvate => (S)-2-Acetolactate. (S)-2-Acetolactate + CO2 <=> 2 Pyruvate (R00226, EC 2.2.1.6). Catalysed by acetolactate synthase I/II/III large subunit: B1917_3600, B1917_1457, ilvG (B1917_1460), B1917_3234, ilvG (B1917_1654), ilvI (B1917_2955), B1917_3026, ilvB (B1917_3039), B1917_3050; acetolactate synthase I/III small subunit: ilvH (B1917_2956).
* Crotonoyl-CoA <=> (S)-3-Hydroxybutanoyl-CoA. (S)-3-Hydroxybutanoyl-CoA <=> Crotonoyl-CoA + H2O (R03026, EC 4.2.1.150, 4.2.1.17). Catalysed by enoyl-CoA hydratase: B1917_0546; short-chain-enoyl-CoA hydratase: B1917_1306, B1917_0446, B1917_3718, B1917_3429, B1917_3521.
* (S)-3-Hydroxybutanoyl-CoA <=> Acetoacetyl-CoA. (S)-3-Hydroxybutanoyl-CoA + NAD+ <=> Acetoacetyl-CoA + NADH + H+ (R01975, EC 1.1.1.35). Catalysed by 3-hydroxyacyl-CoA dehydrogenase: B1917_0453.
* (S)-3-Hydroxybutanoyl-CoA <=> Acetoacetyl-CoA. (S)-3-Hydroxybutanoyl-CoA + NADP+ <=> Acetoacetyl-CoA + NADPH + H+ (R01976, EC 1.1.1.157). Catalysed by 3-hydroxybutyryl-CoA dehydrogenase: B1917_0217.
* (R)-3-Hydroxybutanoyl-CoA <=> Acetoacetyl-CoA. (R)-3-Hydroxybutanoyl-CoA + NADP+ <=> Acetoacetyl-CoA + NADPH + H+ (R01977, EC 1.1.1.36). Catalysed by acetoacetyl-CoA reductase: fabG (B1917_2704).
* (R)-3-Hydroxybutanoyl-CoA <=> Crotonoyl-CoA. (R)-3-Hydroxybutanoyl-CoA <=> Crotonoyl-CoA + H2O (R03027, EC 4.2.1.55). Catalysed by 3-hydroxybutyryl-CoA dehydratase: B1917_1301.
* (R)-3-Hydroxybutanoyl-CoA <=> Poly-beta-hydroxybutyrate. n (R)-3-Hydroxybutanoyl-CoA <=> Poly-beta-hydroxybutyrate + n CoA (R04254, EC 2.3.1.304). Catalysed by poly[(R)-3-hydroxyalkanoate] polymerase subunit PhaC: phbC (B1917_2705).
* Poly-beta-hydroxybutyrate <=> (R)-3-((R)-3-Hydroxybutanoyloxy)butanoate. Poly-beta-hydroxybutyrate + H2O <=> Poly[(R)-3-hydroxybutanoate]x + (R)-3-((R)-3-Hydroxybutanoyloxy)butanoate (R05118, EC 3.1.1.75). Catalysed by poly(3-hydroxybutyrate) depolymerase: B1917_3360.
* Maleic acid <=> Fumarate (R01087, EC 5.2.1.1). Catalysed by maleate isomerase: maiA (B1917_3475), B1917_3277.
* Succinyl-CoA <=> Succinate. Succinyl-CoA + Acetate <=> Acetyl-CoA + Succinate (R10343, EC 2.8.3.18). Catalysed by succinyl-CoA:acetate CoA-transferase: B1917_1806.

[Compounds on the reference map, across all species]
Pyruvate; Acetyl-CoA; L-Glutamate; 2-Oxoglutarate; Succinate; Succinyl-CoA; Fumarate; Methanol; Butanoyl-CoA; Acetoacetate; Acetone; Succinate semialdehyde; Butanoic acid; Acetoacetyl-CoA; 4-Aminobutanoate; (S)-3-Hydroxy-3-methylglutaryl-CoA; (R)-Malate; Diacetyl; (R)-Acetoin; Crotonoyl-CoA; 4-Hydroxybutanoic acid; (R)-3-Hydroxybutanoate; (S)-3-Hydroxybutanoyl-CoA; Maleic acid; Butanal; (S)-Acetoin; Propan-2-ol; Vinylacetyl-CoA; Glutaconyl-1-CoA; Butanoylphosphate; 2-Hydroxyglutarate; (R,R)-Butane-2,3-diol; (S,S)-Butane-2,3-diol; 2-Hydroxyglutaryl-CoA; (R)-3-Hydroxybutanoyl-CoA; (R)-3-((R)-3-Hydroxybutanoyloxy)butanoate; (S)-2-Acetolactate; 1-Butanol; Poly-beta-hydroxybutyrate; 3-Butynoate; 3-Butyn-1-al; 3-Butyn-1-ol; 4-Hydroxybutyryl-CoA; Methyl acetate; meso-2,3-Butanediol; Propane; Butane

This pathway is Butanoate metabolism - Bordetella pertussis B1917.
KEGG pathway bpet00650
Class: Metabolism > Carbohydrate metabolism

[Related pathways]
* Glycolysis / Gluconeogenesis; Citrate cycle (TCA cycle); Alanine, aspartate and glutamate metabolism; Arginine and proline metabolism; Pyruvate metabolism; Vitamin B6 metabolism
